L-histidine degradation I in an organism or community that the file does not name
Subsystem of Chalmers_halov2 (helloftroy/PhD-Programs), a genome-scale metabolic model of an organism or community that the file does not name. It holds 3 reactions and 3 genes.
The model file names no subsystems; reactions are grouped by the subsystem or pathway that their identifiers have in BiGG, VMH, KEGG or MetaCyc, so a group may be only a fragment of its pathway.

reaction | equation | compartment | EC | gene rule | PMID
histidase | L-Histidine -> ammonium + urocanate | cytosol | - | TD01GL002442 | -
urocanase | H2O + urocanate -> 4-imidazolone-5-propanoate | cytosol | - | TD01GL002441 | -
imidazolone-5-propionate hydrolase;imidazole propionase;imidazolonepropionase | 4-imidazolone-5-propanoate + H2O -> N-formimino-L-glutamate | cytosol | - | TD01GL002439 | -

Genes: TD01GL002442, TD01GL002441, TD01GL002439